EMBL GEMs Desulfovibrio legallii KHC7: Amino Acid Metabolism
Organism: Desulfovibrio legallii KHC7
9 reactions and 11 genes.
The model file names no subsystems; reactions are grouped by the subsystem or pathway that their identifiers have in BiGG, VMH, KEGG or MetaCyc, so a group may be only a fragment of its pathway.

1. L-alanine dehydrogenase, EC 1.4.1.1
   L-Alanine + H2O + NAD+ → H+ + NADH + Ammonium + Pyruvate  (cytosol)
   Genes: WP_092154183.1

2. Carboxyspermidine dehydrogenase, EC 1.5.1.43
   L-Aspartate 4-semialdehyde + H+ + NADPH + Putrescine → H2O + NADP+ + Carboxyspermidine  (cytosol)
   Genes: WP_092154499.1

3. Carboxynorspermidine decarboxylase, EC 4.1.1.96
   H+ + Carboxyspermidine → CO2 + Spermidine  (cytosol)
   Genes: WP_092154965.1

4. LL-diaminopimelate aminotransferase, EC 2.6.1.83
   LL-2,6-Diaminoheptanedioate + 2-Oxoglutarate → L-Glutamate + H+ + H2O + 2,3,4,5-Tetrahydrodipicolinate  (cytosol)
   Genes: WP_092153313.1

5. Ornithine transacetylase, EC 2.3.1.35
   N2-Acetyl-L-ornithine + L-Glutamate ⇌ N-Acetyl-L-glutamate + Ornithine  (cytosol)
   Genes: WP_092154392.1

6. Phenylacetate-CoA ligase (hydroxyphenylacetate), EC 6.2.1.-
   ATP + CoA + 4-Hydroxyphenylacetate → AMP + Diphosphate + 4 Hydroxyphenylacetyl CoA C29H42N7O18P3S  (cytosol)
   Genes: WP_092153159.1 or WP_092153476.1 or WP_092153759.1 or WP_092154162.1

7. Phenylacetate-CoA ligase (indoleacetate)
   ATP + CoA + Indole 3 acetate → AMP + Diphosphate + S-2-(indol-3-yl)acetyl-CoA  (cytosol)
   Genes: WP_092153159.1 or WP_092153476.1 or WP_092153759.1 or WP_092154162.1

8. Pyridoxal-5-phosphate synthase
   Glyceraldehyde 3-phosphate + L-Glutamine + Alpha-D-Ribose 5-phosphate → L-Glutamate + H+ + 3 H2O + Phosphate + Pyridoxal 5'-phosphate  (cytosol)
   Genes: WP_092153752.1 and WP_092153754.1

9. Phosphoserine:homoserine phosphotransferase
   L-Homoserine + O-Phospho-L-serine → O-Phospho-L-homoserine + L-Serine  (cytosol)

Genes: WP_092154183.1, WP_092154965.1, WP_092154499.1, WP_092153313.1, WP_092154392.1, WP_092153159.1, WP_092153476.1, WP_092153759.1, WP_092154162.1, WP_092153752.1, WP_092153754.1